Methylglyoxal Metabolism in an organism or community that the file does not name
Subsystem of Renz2020 - GEM of Human alveolar macrophage with SARS-CoV-2 (MSBIDynamics/HMPV-Host-VBOF), a genome-scale metabolic model of an organism or community that the file does not name. It holds 5 reactions.
The model file names no subsystems; reactions are grouped by the subsystem or pathway that their identifiers have in BiGG, VMH, KEGG or MetaCyc, so a group may be only a fragment of its pathway.

reaction | equation | compartment | EC | gene rule | PMID
Methylglyoxal synthase | Dihydroxyacetone phosphate → Methylglyoxal + Phosphate | cytoplasm | 4.2.3.3 | - | -
Aldose reductase (methylglyoxal) | H+ + Methylglyoxal + NADPH → Acetol cytosol + NADP+ | cytoplasm | 1.1.1.- | - | -
D-Lactaldehyde:NAD+ 1-oxidoreductase | H+ + Methylglyoxal + NADH → lald-D + NAD+ | cytoplasm | 1.1.1.79, 1.1.1.78 | - | -
Lactoylglutathione lyase | Reduced glutathione + Methylglyoxal → (R)-S-Lactoylglutathione | cytoplasm | 4.4.1.5 | - | -
Hydroxyacylglutathione hydrolase | H2O + (R)-S-Lactoylglutathione → Reduced glutathione + H+ + lac-D | cytoplasm | 3.1.2.6 | - | -